1496.6002.PATRIC.KEGGprot.bhi (csbl/cdifficile_diet_interactions): Propanoate metabolism
Organism: an organism or community that the file does not name
8 reactions and 13 genes.
The model file names no subsystems; reactions are grouped by the subsystem or pathway that their identifiers have in BiGG, VMH, KEGG or MetaCyc, so a group may be only a fragment of its pathway.
Identifiers like cdf:CD630_21640 are KEGG genes, often of other species, which seem to stand in for this genome's matching genes.

- 2-Hydroxybutyrate + NAD <=> 2-Oxobutyrate + NADH + H+ in the cytosol. 2-Hydroxybutyrate:NAD+ oxidoreductase (EC 1.1.1.27), encoded by cdf:CD630_21640.
- Glycerone-phosphate => 2-Oxopropanal + Phosphate in the cytosol. Glycerone-Phosphate Phosphate-Lyase (Methylglyoxal-Forming) (EC 4.2.3.3), encoded by cdf:CD630_11530.
- Propionate + ATP <=> ADP + Propionyl phosphate in the cytosol. ATP:propanoate phosphotransferase (EC 2.7.2.1, 2.7.2.15), encoded by cdf:CD630_11750.
- Propionyl-CoA + Phosphate <=> Propionyl phosphate + CoA in the cytosol. PTAALT-RXN (EC 2.3.1.-, 2.3.1.222, 2.3.1.8), encoded by rtg:NCTC13098_06494 or pdc:CDIF630_02124 or cdc:CD196_2524.
- Propanal + NADH + H+ <=> Optal + NAD in the cytosol. Propane-1,3-diol:NAD+ 1-oxidoreductase (EC 1.1.1.1, 1.1.1.202), encoded by pdc:CDIF630_02111.
- Acetate + Acetoacetyl-CoA <=> Acetyl-CoA + Acetoacetate in the cytosol. Acetoacetyl-CoA:acetate CoA-transferase (EC 2.8.3.-, 2.8.3.8), encoded by cdf:CD630_26780 or cdc:CD196_2518.
- Lactoyl-CoA <=> H2O + Acrylyl-CoA in the cytosol. Lactoyl-CoA hydro-lyase (EC 4.2.1.54), encoded by cno:NT01CX_2368 or dmi:Desmer_1800 or meg:DKB62_04100.
- Propionate + ATP + CoA <=> ADP + Phosphate + Propionyl-CoA in the cytosol. Propanoate:CoA ligase (ADP-forming) (EC 6.2.1.13), encoded by tgg:A3K92_07265.

Genes: rtg:NCTC13098_06494, pdc:CDIF630_02124, cdc:CD196_2524, cdf:CD630_21640, cdf:CD630_11530, cdf:CD630_11750, pdc:CDIF630_02111, cdf:CD630_26780, cdc:CD196_2518, cno:NT01CX_2368, dmi:Desmer_1800, meg:DKB62_04100, tgg:A3K92_07265